Central Metabolism in Anaerobacillus macyae DSM 16346
Subsystem of EMBL GEMs Anaerobacillus macyae DSM 16346, a genome-scale metabolic model of Anaerobacillus macyae DSM 16346. It holds 4 reactions and 9 genes.
The model file names no subsystems; reactions are grouped by the subsystem or pathway that their identifiers have in BiGG, VMH, KEGG or MetaCyc, so a group may be only a fragment of its pathway.

1. Isobutyryl-CoA mutase (IBTMr), EC 5.4.99.13
   Butanoyl-CoA ⇌ Isobutyryl-CoA  (cytosol)
   Genes: PQ475_RS13730 [WP_048308987_1] and mce [WP_048308988_1]

2. Inositol 2-dehydrogenase (INS2D), EC 1.1.1.18
   Myo-Inositol + NAD+ → H+ + NADH + 2-Inosose  (cytosol)
   Genes: PQ475_RS11380 [WP_048309423_1] or PQ475_RS19540 [WP_048311493_1] or PQ475_RS19535 [WP_048311494_1]

3. 3-oxoacid CoA-transferase (Succinyl-CoA: acetoacetate) (OCOAT1), EC 2.8.3.5
   Acetoacetate + Succinyl-CoA → Acetoacetyl-CoA + Succinate  (cytosol)
   Genes: PQ475_RS09965 [WP_084006396_1] or (PQ475_RS12770 [WP_048309153_1] and WP_048309154.1)

4. Pyruvate,phosphate dikinase. (PPDK), EC 2.7.9.1
   ATP + Phosphate + Pyruvate → AMP + H+ + Phosphoenolpyruvate + Diphosphate  (cytosol)
   Genes: ppdK [WP_048310365_1]

Genes: PQ475_RS13730, mce, PQ475_RS11380, PQ475_RS19540, PQ475_RS19535, PQ475_RS09965, PQ475_RS12770, WP_048309154.1, ppdK